# Protein export - Helicobacter pylori oki154
KEGG pathway hpye03060
Organism: Helicobacter pylori oki154 (Prokaryotes > Bacteria > Campylobacterota > Helicobacter)
The steps and any description are KEGG's general ones. This genome's genes are matched to them by orthology.
Class: Genetic Information Processing > Folding, sorting and degradation

[Genes]
HPOKI154_06580: preprotein translocase subunit SecY [K03076]
HPOKI154_06035: preprotein translocase subunit SecE [K03073]
HPOKI154_06345: preprotein translocase subunit SecG [K03075]
HPOKI154_00245: preprotein translocase subunit SecD [K03072]
secF (HPOKI154_00240): preprotein translocase subunit SecF [K03074]
HPOKI154_00250: preprotein translocase subunit YajC [K03210]
HPOKI154_07245: insertase [K03217]
secA (HPOKI154_03995): preprotein translocase subunit SecA [K03070; EC 7.4.2.8]
HPOKI154_05745: signal recognition particle [K03106; EC 3.6.5.4]
HPOKI154_03885: cell division protein FtsY [K03110]
HPOKI154_01720: preprotein translocase subunit TatA [K03116]
HPOKI154_02050: translocase [K03117]
HPOKI154_02045: preprotein translocase subunit TatC [K03118]
HPOKI154_02955: signal peptidase [K03100; EC 3.4.21.89]
HPOKI154_00435: peptidase A8 [K03101; EC 3.4.23.36]
